Opitutus_sp_GAS368 (AuReMe/HoloInteract): CDP-diacylglycerol biosynthesis I
Organism: Opitutus sp. GAS368
3 reactions and 4 genes.

1. phosphatidate cytidylyltransferase
   CTP + a phosphatidate + H+ => a CDP-diacylglycerol + diphosphate  (cytosol)
   Genes: BLU29_RS13515

2. NAD(P)H-dependent glycerol-3-phosphate dehydrogenase
   glycerone phosphate + NAD(P)H + H+ => sn-glycerol 3-phosphate + NAD(P)+  (cytosol)
   Genes: BLU29_RS05695

3. glycerol-3-phosphate 1-O-acyltransferase PlsY
   an acyl-CoA + sn-glycerol 3-phosphate => a 2-lysophosphatidate + coenzyme A  (cytosol)
   Genes: (BLU29_RS15445) or (BLU29_RS17730)